Lactobacillus rhamnosus strain Lrh22 (Tjmoutinho/Lactobacillus): Glycerophospholipid metabolism
Organism: Lacticaseibacillus rhamnosus
10 reactions and 9 genes.
The model file names no subsystems; reactions are grouped by the subsystem or pathway that their identifiers have in BiGG, VMH, KEGG or MetaCyc, so a group may be only a fragment of its pathway.

1. sn-Glycero-3-phosphocholine glycerophosphohydrolase (rxn00758_c), EC 3.1.4.2, 3.1.4.46
   H2O + Glycerophosphocholine → H+ + Glycerol-3-phosphate + Choline  (cytosol)
   Genes: 47715_._144_._peg_._1246 or 47715_._144_._peg_._2258 or 47715_._144_._peg_._2900

2. sn-Glycerol-3-phosphate:NADP+ 2-oxidoreductase (rxn00612_c), EC 1.1.1.94
   NADP + Glycerol-3-phosphate ⇌ NADPH + H+ + Glycerone-phosphate  (cytosol)
   Genes: 47715_._144_._peg_._471 or 47715_._144_._peg_._471

3. sn-Glycerol-3-phosphate:NAD+ 2-oxidoreductase (rxn00611_c), EC 1.1.1.8, 1.1.1.94
   NAD + Glycerol-3-phosphate ⇌ NADH + H+ + Glycerone-phosphate  (cytosol)
   Genes: 47715_._144_._peg_._471 or 47715_._144_._peg_._471

4. Acyl-CoA:glycerone-phosphate O-acyltransferase (rxn05919_c), EC 2.3.1.42
   Glycerone-phosphate + Acyl-CoA ⇌ CoA + Acylglycerone phosphate  (cytosol)
   Genes: 47715_._144_._peg_._961

5. sn-Glycerol-3-phosphate:(acceptor) 2-oxidoreductase (rxn00616_c), EC 1.1.5.3, 1.1.99.5
   FAD + H+ + Glycerol-3-phosphate ⇌ Glycerone-phosphate + FADH2  (cytosol)
   Genes: 47715_._144_._peg_._1520

6. sn-Glycero-3-phosphoethanolamine glycerophosphohydrolase (rxn01073_c), EC 3.1.4.2, 3.1.4.46
   H2O + Glycerophosphoethanolamine ⇌ H+ + Glycerol-3-phosphate + Aminoethanol  (cytosol)
   Genes: 47715_._144_._peg_._1246 or 47715_._144_._peg_._2258 or 47715_._144_._peg_._2900

7. CTP:sn-glycerol-3-phosphate cytidylyltransferase (rxn00621_c), EC 2.7.7.39
   CTP + Glycerol-3-phosphate → PPi + CDPglycerol  (cytosol)

8. ethanolamine ammonia-lyase (acetaldehyde-forming) (rxn00539_c), EC 4.3.1.7
   Aminoethanol ⇌ NH3 + Acetaldehyde  (cytosol)
   Genes: 47715_._144_._peg_._661

9. ATP:choline phosphotransferase (rxn00751_c), EC 2.7.1.32
   ATP + Choline ⇌ ADP + H+ + Phosphocholine  (cytosol)
   Genes: 47715_._144_._peg_._1918

10. CTP:ethanolamine-phosphate cytidylyltransferase (rxn01479_c), EC 2.7.7.14
   CTP + Phosphoethanolamine ⇌ PPi + CDPethanolamine  (cytosol)
   Genes: 47715_._144_._peg_._2962

Genes: 47715_._144_._peg_._661, 47715_._144_._peg_._471, 47715_._144_._peg_._1246, 47715_._144_._peg_._2258, 47715_._144_._peg_._2900, 47715_._144_._peg_._2962, 47715_._144_._peg_._1918, 47715_._144_._peg_._961, 47715_._144_._peg_._1520